# Propanoate metabolism - Geobacillus sp. GHH01
KEGG pathway ggh00640
Organism: Geobacillus sp. GHH01 (Prokaryotes > Bacteria > Bacilli > Geobacillus)
Derived from the reference map by orthology, which does not show that the pathway is active here.
Class: Metabolism > Carbohydrate metabolism

## Propanoyl-CoA metabolism, propanoyl-CoA => succinyl-CoA (module M00741, partly present)
(1) Propanoyl-CoA => (S)-Methylmalonyl-CoA. ATP + Propanoyl-CoA + HCO3- <=> ADP + Orthophosphate + (S)-Methylmalonyl-CoA (R01859, EC 6.4.1.3). Catalysed by propionyl-CoA carboxylase beta subunit: yqjD2 (GHH_c24330).
(2) (S)-Methylmalonyl-CoA <=> (R)-Methylmalonyl-CoA. (R)-Methylmalonyl-CoA <=> (S)-Methylmalonyl-CoA (R02765, EC 5.1.99.1). Catalysed by methylmalonyl-CoA/ethylmalonyl-CoA epimerase: yqjC (GHH_c24340).
(3) (R)-Methylmalonyl-CoA <=> Succinyl-CoA (R00833, EC 5.4.99.2). Catalysed by methylmalonyl-CoA mutase: mutB1 (GHH_c24430), mutA (GHH_c24440).

## Further reactions
- Propanoyl-CoA <=> Propenoyl-CoA. Electron-transferring flavoprotein + Propanoyl-CoA <=> Reduced electron-transferring flavoprotein + Propenoyl-CoA (R04432, EC 1.3.8.1). Catalysed by butyryl-CoA dehydrogenase: acdA (GHH_c34890).
- Propenoyl-CoA <=> 3-Hydroxypropionyl-CoA. 3-Hydroxypropionyl-CoA <=> Propenoyl-CoA + H2O (R03045, EC 4.2.1.17). Catalysed by enoyl-CoA hydratase: GHH_c20820.
- 3-Oxopropanoate => Acetyl-CoA. 3-Oxopropanoate + CoA + NAD+ <=> Acetyl-CoA + CO2 + NADH + H+ (R00705, EC 1.2.1.18, 1.2.1.27). Catalysed by malonate-semialdehyde dehydrogenase (acetylating) / methylmalonate-semialdehyde dehydrogenase: iolA1 (GHH_c13380), iolA2 (GHH_c20220).
- 3-Oxopropanoate => Acetyl-CoA. 3-Oxopropanoate + CoA + NADP+ <=> Acetyl-CoA + CO2 + NADPH + H+ (R00706, EC 1.2.1.18). Catalysed by malonate-semialdehyde dehydrogenase (acetylating) / methylmalonate-semialdehyde dehydrogenase: iolA1, iolA2.
- Oxaloacetate + Propanoyl-CoA <=> 2-Methylcitrate. 2-Methylcitrate + CoA <=> Propanoyl-CoA + Oxaloacetate + H2O (R00931, EC 2.3.3.5). Catalysed by 2-methylcitrate synthase: citZ (GHH_c28170).
- (Z)-But-2-ene-1,2,3-tricarboxylate <=> (2S,3R)-3-Hydroxybutane-1,2,3-tricarboxylate. (2S,3R)-3-Hydroxybutane-1,2,3-tricarboxylate <=> (Z)-But-2-ene-1,2,3-tricarboxylate + H2O (R04425, EC 4.2.1.99). Catalysed by aconitate hydratase A / 2-methylisocitrate dehydratase: citB (GHH_c12700).
- (2S,3R)-3-Hydroxybutane-1,2,3-tricarboxylate <=> Succinate. (2S,3R)-3-Hydroxybutane-1,2,3-tricarboxylate <=> Pyruvate + Succinate (R00409, EC 4.1.3.30). Catalysed by isocitrate/methylisocitrate lyase: aceA (GHH_c06290).
- Propanoyl-CoA <=> Propionyladenylate. Propionyladenylate + CoA <=> AMP + Propanoyl-CoA (R00926, EC 6.2.1.1). Catalysed by acetyl-CoA synthetase: acsA2 (GHH_c28420), GHH_c28700, acsA3 (GHH_c28810).
- Propionyladenylate <=> Propanoate. ATP + Propanoate <=> Diphosphate + Propionyladenylate (R01354, EC 6.2.1.1). Catalysed by acetyl-CoA synthetase: acsA2, GHH_c28700, acsA3.
- Propanoyl phosphate <=> Propanoyl-CoA. Propanoyl-CoA + Orthophosphate <=> Propanoyl phosphate + CoA (R00921, EC 2.3.1.8). Catalysed by phosphate acetyltransferase: pta (GHH_c35110); putative phosphotransacetylase: GHH_c08960.
- Thiamin diphosphate + 2-Oxobutanoate => 2-(alpha-Hydroxypropyl)thiamine diphosphate. 2-Oxobutanoate + Thiamin diphosphate <=> 2-(alpha-Hydroxypropyl)thiamine diphosphate + CO2 (R10996, EC 1.2.4.4). Catalysed by 2-oxoisovalerate dehydrogenase E1 component subunit alpha: pdhA2 (GHH_c20720), bkdAA (GHH_c24510); 2-oxoisovalerate dehydrogenase E1 component subunit beta: pdhB2 (GHH_c20710), bkdAB (GHH_c24500).
- 2-(alpha-Hydroxypropyl)thiamine diphosphate + Enzyme N6-(lipoyl)lysine <=> Enzyme N6-(S-propyldihydrolipoyl)lysine + Thiamin diphosphate (R10997, EC 1.2.4.4). Catalysed by 2-oxoisovalerate dehydrogenase E1 component subunit alpha: pdhA2, bkdAA; 2-oxoisovalerate dehydrogenase E1 component subunit beta: pdhB2, bkdAB.
- Enzyme N6-(S-propyldihydrolipoyl)lysine => Enzyme N6-(dihydrolipoyl)lysine + Propanoyl-CoA. Propanoyl-CoA + Enzyme N6-(dihydrolipoyl)lysine <=> CoA + Enzyme N6-(S-propyldihydrolipoyl)lysine (R10998, EC 2.3.1.168). Catalysed by 2-oxoisovalerate dehydrogenase E2 component (dihydrolipoyl transacylase): bkdB (GHH_c24490).
- Enzyme N6-(dihydrolipoyl)lysine => Enzyme N6-(lipoyl)lysine. Enzyme N6-(dihydrolipoyl)lysine + NAD+ <=> Enzyme N6-(lipoyl)lysine + NADH + H+ (R07618, EC 1.8.1.4). Catalysed by dihydrolipoyl dehydrogenase: pdhD (GHH_c10000), lpdV (GHH_c24520).
- Propanoate <=> Propanoyl phosphate. ATP + Propanoate <=> ADP + Propanoyl phosphate (R01353, EC 2.7.2.1). Catalysed by acetate kinase: ackA (GHH_c28620).
- Propenoyl-CoA => Propanoyl-CoA. Propanoyl-CoA + NADP+ <=> Propenoyl-CoA + NADPH + H+ (R00919, EC 1.3.1.-). Catalysed by acrylyl-CoA reductase (NADPH): yhfP (GHH_c14220).
- beta-Alanine <=> 3-Oxopropanoate. beta-Alanine + 2-Oxoglutarate <=> 3-Oxopropanoate + L-Glutamate (R00908, EC 2.6.1.19). Catalysed by 4-aminobutyrate aminotransferase: GHH_c19770; 4-aminobutyrate aminotransferase / (S)-3-amino-2-methylpropionate transaminase / 5-aminovalerate transaminase: gabT (GHH_c19780).
- Acetyl-CoA => Malonyl-CoA. ATP + Acetyl-CoA + HCO3- <=> ADP + Orthophosphate + Malonyl-CoA (R00742, EC 6.4.1.2). Catalysed by acetyl-CoA carboxylase, biotin carboxylase subunit: yngH (GHH_c16160), accC (GHH_c24730); acetyl-CoA carboxylase carboxyl transferase subunit alpha: accA (GHH_c28220); acetyl-CoA carboxylase carboxyl transferase subunit beta: accD (GHH_c28230); acetyl-CoA carboxylase biotin carboxyl carrier protein: yngHB (GHH_c16170), accB (GHH_c24740).
- (S)-Methylmalonate semialdehyde => Propanoyl-CoA. (S)-Methylmalonate semialdehyde + CoA + NAD+ <=> Propanoyl-CoA + CO2 + NADH + H+ (R00935, EC 1.2.1.27). Catalysed by malonate-semialdehyde dehydrogenase (acetylating) / methylmalonate-semialdehyde dehydrogenase: iolA1, iolA2.
- Succinate <=> Succinyl-CoA. ATP + Succinate + CoA <=> ADP + Orthophosphate + Succinyl-CoA (R00405, EC 6.2.1.5). Catalysed by succinyl-CoA synthetase alpha subunit: sucD (GHH_c11340); succinyl-CoA synthetase beta subunit: sucC (GHH_c11330).
- 2-Hydroxybutanoic acid <=> 2-Oxobutanoate. 2-Hydroxybutanoic acid + NAD+ <=> 2-Oxobutanoate + NADH + H+ (R01000, EC 1.1.1.27). Catalysed by L-lactate dehydrogenase: ldh (GHH_c04980).
- Glycerone phosphate => Methylglyoxal. Glycerone phosphate <=> Methylglyoxal + Orthophosphate (R01016, EC 4.2.3.3). Catalysed by methylglyoxal synthase: mgsA (GHH_c22730).
- (S)-Lactaldehyde <=> Methylglyoxal. (S)-Lactaldehyde + NADP+ <=> Methylglyoxal + NADPH + H+ (R02260, EC 1.1.1.283). Catalysed by methylglyoxal/glyoxal reductase: ytbE (GHH_c05420).
